Pathway: Glycolysis / Gluconeogenesis - Hymenobacter sp. DG25A
KEGG pathway hye00010
Organism: Hymenobacter sp. DG25A (Prokaryotes > Bacteria > Bacteroidota > Hymenobacter)
Projected from a reference pathway through KEGG orthologs, so not all of it need apply to this organism.
Class: Metabolism > Carbohydrate metabolism

Gluconeogenesis, oxaloacetate => fructose-6P (module M00003, complete in this genome):
Step 1: Oxaloacetate => Phosphoenolpyruvate. ATP + Oxaloacetate <=> ADP + Phosphoenolpyruvate + CO2 (R00341, EC 4.1.1.49). Catalysed by phosphoenolpyruvate carboxykinase (ATP): AM218_05650.
Step 2: Phosphoenolpyruvate <=> 2-Phospho-D-glycerate. 2-Phospho-D-glycerate <=> Phosphoenolpyruvate + H2O (R00658, EC 4.2.1.11). Catalysed by enolase 1/2/3: eno (AM218_01020).
Step 3: 2-Phospho-D-glycerate <=> 3-Phospho-D-glycerate (R01518, EC 5.4.2.12). Catalysed by 2,3-bisphosphoglycerate-independent phosphoglycerate mutase: AM218_14680.
Step 4: 3-Phospho-D-glycerate <=> 3-Phospho-D-glyceroyl phosphate. ATP + 3-Phospho-D-glycerate <=> ADP + 3-Phospho-D-glyceroyl phosphate (R01512, EC 2.7.2.3). Catalysed by phosphoglycerate kinase: pgk (AM218_08825).
Step 5: 3-Phospho-D-glyceroyl phosphate <=> D-Glyceraldehyde 3-phosphate. D-Glyceraldehyde 3-phosphate + Orthophosphate + NAD+ <=> 3-Phospho-D-glyceroyl phosphate + NADH + H+ (R01061, EC 1.2.1.12). Catalysed by glyceraldehyde 3-phosphate dehydrogenase (phosphorylating): AM218_05060.
Step 6: D-Glyceraldehyde 3-phosphate <=> Glycerone phosphate (R01015, EC 5.3.1.1). Catalysed by triosephosphate isomerase (TIM): AM218_12200.
Step 7: Glycerone phosphate + D-Glyceraldehyde 3-phosphate <=> D-Fructose 1,6-bisphosphate. D-Fructose 1,6-bisphosphate <=> Glycerone phosphate + D-Glyceraldehyde 3-phosphate (R01068, EC 4.1.2.13). Catalysed by fructose-bisphosphate aldolase, class II: AM218_10630; fructose-bisphosphate aldolase, class I: AM218_01820.
Step 8: D-Fructose 1,6-bisphosphate => D-Fructose 6-phosphate. D-Fructose 1,6-bisphosphate + H2O <=> D-Fructose 6-phosphate + Orthophosphate (R00762, EC 3.1.3.11). Catalysed by fructose-1,6-bisphosphatase I: AM218_07340.

Pyruvate oxidation, pyruvate => acetyl-CoA (module M00307, complete in this genome):
Step 1: Pyruvate + Thiamin diphosphate => 2-(alpha-Hydroxyethyl)thiamine diphosphate. Pyruvate + Thiamin diphosphate <=> 2-(alpha-Hydroxyethyl)thiamine diphosphate + CO2 (R00014, EC 1.2.4.1). Catalysed by pyruvate dehydrogenase E1 component subunit alpha: AM218_14095; pyruvate dehydrogenase E1 component subunit beta: AM218_07740.
Step 2: 2-(alpha-Hydroxyethyl)thiamine diphosphate + Enzyme N6-(lipoyl)lysine <=> [Dihydrolipoyllysine-residue acetyltransferase] S-acetyldihydrolipoyllysine + Thiamin diphosphate (R03270, EC 1.2.4.1). Catalysed by pyruvate dehydrogenase E1 component subunit alpha: AM218_14095; pyruvate dehydrogenase E1 component subunit beta: AM218_07740.
Step 3: [Dihydrolipoyllysine-residue acetyltransferase] S-acetyldihydrolipoyllysine <=> Acetyl-CoA + Enzyme N6-(dihydrolipoyl)lysine. Acetyl-CoA + Enzyme N6-(dihydrolipoyl)lysine <=> CoA + [Dihydrolipoyllysine-residue acetyltransferase] S-acetyldihydrolipoyllysine (R02569, EC 2.3.1.12). Catalysed by pyruvate dehydrogenase E2 component (dihydrolipoyllysine-residue acetyltransferase): AM218_03595.
* Alternative to steps 1-3: Pyruvate => Acetyl-CoA. Pyruvate + CoA + NAD+ <=> Acetyl-CoA + CO2 + NADH + H+ (R00209, EC 1.2.1.104). Catalysed by pyruvate dehydrogenase E1 component subunit alpha: AM218_14095; pyruvate dehydrogenase E1 component subunit beta: AM218_07740; dihydrolipoyl dehydrogenase: AM218_09650, AM218_15815; pyruvate dehydrogenase E2 component (dihydrolipoyllysine-residue acetyltransferase): AM218_03595.
Step 4: Enzyme N6-(dihydrolipoyl)lysine <=> Enzyme N6-(lipoyl)lysine. Enzyme N6-(dihydrolipoyl)lysine + NAD+ <=> Enzyme N6-(lipoyl)lysine + NADH + H+ (R07618, EC 1.8.1.4). Catalysed by dihydrolipoyl dehydrogenase: AM218_09650, AM218_15815.

Glycolysis (Embden-Meyerhof pathway), glucose => pyruvate (module M00001, partly present):
Step 1: alpha-D-Glucose => alpha-D-Glucose 6-phosphate. Reaction R01786 or R02189 or R09085. No gene is listed for this step.
Step 2: alpha-D-Glucose 6-phosphate <=> D-Fructose 6-phosphate (R13199, EC 5.3.1.9). Catalysed by glucose/mannose-6-phosphate isomerase: AM218_12885.
Step 3: D-Fructose 6-phosphate => D-Fructose 1,6-bisphosphate. ATP + D-Fructose 6-phosphate <=> ADP + D-Fructose 1,6-bisphosphate (R00756, EC 2.7.1.11). Catalysed by 6-phosphofructokinase 1: AM218_04790.
Step 4: D-Fructose 1,6-bisphosphate <=> Glycerone phosphate + D-Glyceraldehyde 3-phosphate. Reaction R01068 (AM218_10630, AM218_01820), as in step 7 of module M00003.
Step 5: Glycerone phosphate <=> D-Glyceraldehyde 3-phosphate. Reaction R01015 (AM218_12200), as in step 6 of module M00003.
Step 6: D-Glyceraldehyde 3-phosphate <=> 3-Phospho-D-glyceroyl phosphate. Reaction R01061 (AM218_05060), as in step 5 of module M00003.
Step 7: 3-Phospho-D-glyceroyl phosphate <=> 3-Phospho-D-glycerate. Reaction R01512 (pgk), as in step 4 of module M00003.
Step 8: 3-Phospho-D-glycerate <=> 2-Phospho-D-glycerate. Reaction R01518 (AM218_14680), as in step 3 of module M00003.
Step 9: 2-Phospho-D-glycerate <=> Phosphoenolpyruvate. Reaction R00658 (eno), as in step 2 of module M00003.
Step 10: Phosphoenolpyruvate => Pyruvate. ATP + Pyruvate <=> ADP + Phosphoenolpyruvate (R00200, EC 2.7.1.40). Catalysed by pyruvate kinase: AM218_10675.

Further reactions:
* alpha-D-Glucose <=> beta-D-Glucose (R01602, EC 5.1.3.3). Catalysed by aldose 1-epimerase: AM218_09200.
* alpha-D-Glucose 6-phosphate <=> beta-D-Glucose 6-phosphate (R02739, EC 5.3.1.9). Catalysed by glucose/mannose-6-phosphate isomerase: AM218_12885.
* alpha-D-Glucose 6-phosphate <=> beta-D-Fructose 6-phosphate (R02740, EC 5.3.1.9). Catalysed by glucose/mannose-6-phosphate isomerase: AM218_12885.
* Pyruvate <=> Phosphoenolpyruvate. ATP + Pyruvate + H2O <=> AMP + Phosphoenolpyruvate + Orthophosphate (R00199, EC 2.7.9.2). Catalysed by pyruvate, water dikinase: AM218_09885.
* Acetate => Acetyl-CoA. ATP + Acetate + CoA <=> AMP + Diphosphate + Acetyl-CoA (R00235, EC 6.2.1.1). Catalysed by acetyl-CoA synthetase: AM218_07025.
* Acetaldehyde <=> Acetate. Acetaldehyde + NAD+ + H2O <=> Acetate + NADH + H+ (R00710, EC 1.2.1.3). Catalysed by aldehyde dehydrogenase (NAD+): AM218_15905.
* Acetaldehyde <=> Acetate. Acetaldehyde + NADP+ + H2O <=> Acetate + NADPH + H+ (R00711, EC 1.2.1.-). Catalysed by aldehyde dehydrogenase: AM218_10980.
* Ethanol <=> Acetaldehyde. Ethanol + NADP+ <=> Acetaldehyde + NADPH + H+ (R00746, EC 1.1.1.2). Catalysed by alcohol dehydrogenase (NADP+): AM218_11360.

Modules complete in this genome:
* Glycolysis, core module involving three-carbon compounds (M00002)
* Gluconeogenesis, oxaloacetate => fructose-6P (M00003)
* Pyruvate oxidation, pyruvate => acetyl-CoA (M00307)
